A KEGG organism pathway
Organism: Treponema sp. OMZ 803 (Prokaryotes > Bacteria > Spirochaetota > Treponema)
Genes are placed on KEGG's reference pathway by orthology. The organism may not use every step.
Only part of this genome's gene assignments is listed here.

Reactions:
* 2-Phospho-D-glycerate <=> Phosphoenolpyruvate. 2-Phospho-D-glycerate <=> Phosphoenolpyruvate + H2O (R00658, EC 4.2.1.11). Catalysed by enolase 1/2/3: eno (ABH09_03280).
* Acetate <=> Acetyl phosphate. ATP + Acetate <=> ADP + Acetyl phosphate (R00315, EC 2.7.2.1). Catalysed by acetate kinase: ABH09_03060.
* Acetyl phosphate <=> Acetyl-CoA. Acetyl-CoA + Orthophosphate <=> CoA + Acetyl phosphate (R00230, EC 2.3.1.8). Catalysed by phosphate acetyltransferase: pta (ABH09_12140).
* D-Fructose 6-phosphate => D-Fructose 1,6-bisphosphate. ATP + D-Fructose 6-phosphate <=> ADP + D-Fructose 1,6-bisphosphate (R00756, EC 2.7.1.11). Catalysed by ATP-dependent phosphofructokinase / diphosphate-dependent phosphofructokinase: ABH09_03105.
* 2-Phospho-D-glycerate <=> 3-Phospho-D-glycerate (R01518, EC 5.4.2.11). Catalysed by 2,3-bisphosphoglycerate-dependent phosphoglycerate mutase: gpmA (ABH09_05910), ABH09_08990.

Name of this pathway: Methane metabolism - Treponema sp. OMZ 803
KEGG pathway trp00680
Class: Metabolism > Energy metabolism

Methane is metabolized principally by methanotrophs and methanogens in the global carbon cycle. Methanotrophs consume methane as the only source of carbon, while methanogens produce methane as a metabolic byproduct. Methylotrophs, which are microorganisms that can obtain energy for growth by oxidizing one-carbon compounds, such as methanol and methane, are situated between methanotrophs and methanogens. Methanogens can obtain energy for growth by converting a limited number of substrates to methane under anaerobic conditions. Three types of methanogenic pathways are known: CO2 to methane, methanol to methane, and acetate to methane. Methanogens use 2-mercaptoethanesulfonate (CoM; coenzyme M) as the terminal methyl carrier in methanogenesis and have four enzymes for CoM biosynthesis. Coenzyme B-Coenzyme M heterodisulfide reductase (Hdr), requiring for the final reaction steps of methanogenic pathway, is divided into two types: cytoplasmic HdrABC in most methanogens and membrane-bound HdrED in Methanosarcina species. In methanotrophs and methyltrophs methane is oxidized to form formaldehyde, which is at the diverging point for further oxidation to CO2 for energy source and assimilation for biosynthesis. There are three pathways that convert formaldehyde to C2 or C3 compounds: serine pathway, ribulose monophosphate pathway, and xylulose monophosphate pathway. The first two pathways are found in prokaryotes and the third is found in yeast. As a special case of methylotrophs, various amines can be used as carbon sources in trimethylamine metabolism.
